ecoli_k12_genome (kshitijtandon/fisabio-gapseq-workshop): palmitoleate biosynthesis III (cyanobacteria)
Organism: an organism or community that the file does not name
17 reactions and 1 gene.

reaction | equation | compartment | EC | gene rule | PMID
Acyl-CoA:2-acyl-sn-glycerol-3-phosphate O-acyltransferase | Acyl-CoA + 2-Acyl-sn-glycerol 3-phosphate => H+ + CoA + 1,2-diacyl-sn-glycerol 3-phosphate | cytosol | 2.3.1.51 | NP_417490.1 | -
1-tetradecanoyl-sn-glycerol 3-phosphate O-acyltransferase (n-C12:0) | H+ + Dodecanoyl-ACP + 1-dodecanoyl-sn-glycerol 3-phosphate => ACP + 1,2-didodecanoyl-sn-glycerol 3-phosphate | cytosol | 2.3.1.51 | NP_417490.1 | -
1-tetradecanoyl-sn-glycerol 3-phosphate O-acyltransferase (n-C14:0) | H+ + Myristoyl-ACP + 1-tetradecanoyl-sn-glycerol 3-phosphate <=> ACP + 1,2-ditetradecanoyl-sn-glycerol 3-phosphate | cytosol | 2.3.1.51 | NP_417490.1 | -
1-tetradec-7-enoyl-sn-glycerol 3-phosphate O-acyltransferase (n-C14:1) | Tetradecenoyl-ACP + 1-tetradec-7-enoyl-sn-glycerol 3-phosphate => ACP + 1,2-ditetradec-7-enoyl-sn-glycerol 3-phosphate | cytosol | 2.3.1.51 | NP_417490.1 | -
1-hexadecanoyl-sn-glycerol 3-phosphate O-acyltransferase (n-C16:0) | Palmitoyl-ACP + 1-hexadecanoyl-sn-glycerol 3-phosphate => ACP + 1,2-dihexadecanoyl-sn-glycerol 3-phosphate | cytosol | 2.3.1.51 | NP_417490.1 | -
1-hexadec-7-enoyl-sn-glycerol 3-phosphate O-acyltransferase (n-C16:1) | Hexadecenoyl-ACP + 1-hexadec-9-enoyl-sn-glycerol 3-phosphate => ACP + 1,2-dihexadec-9-enoyl-sn-glycerol 3-phosphate | cytosol | 2.3.1.51 | NP_417490.1 | -
1-octadecanoyl-sn-glycerol 3-phosphate O-acyltransferase (n-C18:0) | H+ + Octadecanoyl-ACP + 1-octadecanoyl-sn-glycerol 3-phosphate => ACP + 1,2-dioctadecanoyl-sn-glycerol 3-phosphate | cytosol | 2.3.1.51 | NP_417490.1 | -
1-octadec-7-enoyl-sn-glycerol 3-phosphate O-acyltransferase (n-C18:1) | Octadecenoyl-ACP + 1-octadec-11-enoyl-sn-glycerol 3-phosphate => ACP + 1,2-dioctadec-11-enoyl-sn-glycerol 3-phosphate | cytosol | 2.3.1.51 | NP_417490.1 | -
palmitoyl-1-acylglycerol-3-phosphate O-acyltransferase | Palmitoyl-CoA + 1-hexadecanoyl-sn-glycerol 3-phosphate => CoA + 1,2-dihexadecanoyl-sn-glycerol 3-phosphate | cytosol | 2.3.1.51 | NP_417490.1 | -
myristoyl-1-acylglycerol-3-phosphate O-acyltransferase | H+ + Myristoyl-CoA + 1-tetradecanoyl-sn-glycerol 3-phosphate => CoA + 1,2-ditetradecanoyl-sn-glycerol 3-phosphate | cytosol | 2.3.1.51 | NP_417490.1 | -
stearoyl-1-acylglycerol-3-phosphate O-acyltransferase | H+ + 1-octadecanoyl-sn-glycerol 3-phosphate + strcoa => CoA + 1,2-dioctadecanoyl-sn-glycerol 3-phosphate | cytosol | 2.3.1.51 | NP_417490.1 | -
isoheptadecanoyl-1-acylglycerol-3-phosphate O-acyltransferase | fa11coa + 1-isoheptadecanoyl-sn-glycerol 3-phosphate => H+ + CoA + 1,2-diisoheptadecanoyl-sn-glycerol 3-phosphate | cytosol | 2.3.1.51 | NP_417490.1 | -
anteisoheptadecanoyl-1-acylglycerol-3-phosphate O-acyltransferase | fa12coa + 1-anteisoheptadecanoyl-sn-glycerol 3-phosphate => H+ + CoA + 1,2-dianteisoheptadecanoyl-sn-glycerol 3-phosphate | cytosol | 2.3.1.51 | NP_417490.1 | -
isotetradecanoyl-1-acylglycerol-3-phosphate O-acyltransferase | fa1coa + 1-isotetradecanoyl-sn-glycerol 3-phosphate => H+ + CoA + 1,2-diisotetradecanoyl-sn-glycerol 3-phosphate | cytosol | 2.3.1.51 | NP_417490.1 | -
isopentadecanoyl-1-acylglycerol-3-phosphate O-acyltransferase | fa3coa + 1-isopentadecanoyl-sn-glycerol 3-phosphate => H+ + CoA + 1,2-diisopentadecanoyl-sn-glycerol 3-phosphate | cytosol | 2.3.1.51 | NP_417490.1 | -
anteisopentadecanoyl-1-acylglycerol-3-phosphate O-acyltransferase | fa4coa + 1-anteisopentadecanoyl-sn-glycerol 3-phosphate => H+ + CoA + 1,2-dianteisopentadecanoyl-sn-glycerol 3-phosphate | cytosol | 2.3.1.51 | NP_417490.1 | -
isohexadecanoyl-1-acylglycerol-3-phosphate O-acyltransferase | fa6coa + 1-isohexadecanoyl-sn-glycerol 3-phosphate => H+ + CoA + 1,2-diisohexadecanoyl-sn-glycerol 3-phosphate | cytosol | 2.3.1.51 | NP_417490.1 | -